A KEGG organism pathway
Organism: Limosilactobacillus reuteri TD1 (Prokaryotes > Bacteria > Bacilli > Limosilactobacillus)
The steps and any description are KEGG's general ones. This genome's genes are matched to them by orthology.

## Genes
* eno (N134_02070): enolase [K01689; EC 4.2.1.11]
* N134_02100: exoribonuclease R [K12573; EC 3.1.13.1]
* N134_01275: DEAD/DEAH box helicase [K05592; EC 5.6.2.7]
* N134_04455: ATP-dependent DNA helicase RecQ [K03654; EC 5.6.2.4]
* N134_02750: ribonuclease [K18682; EC 3.1.-.-]
* N134_03560: Zn-dependent hydrolase [K12574; EC 3.1.-.-]
* N134_08315: beta-lactamase [K12574; EC 3.1.-.-]
* dnaK (N134_04200): molecular chaperone DnaK [K04043]
* groEL (N134_01860): molecular chaperone GroEL [K04077; EC 5.6.1.7]
* N134_01780: polyphosphate kinase [K00937; EC 2.7.4.1]

The pathway described above: RNA degradation - Limosilactobacillus reuteri TD1
KEGG pathway lrr03018
Class: Genetic Information Processing > Folding, sorting and degradation
